One subsystem of ecModel (SysBioChalmers/EnzymeConstrained_humanModels), a genome-scale metabolic model of Homo sapiens: 781 reactions and 29 genes (part 4 of 4).

reaction | equation | compartment | EC | gene rule | PMID
(reversible) (No3) | 2.0276e-07 prot_P09211 [extracellular] + pmet_HMR_2074_REV [endoplasmic reticulum] → 2-hydroxyestrone-4-S-glutathione [endoplasmic reticulum] | several | - | GSTP1 | -
(reversible) (No4) | 2.0276e-07 prot_Q99735 [extracellular] + pmet_HMR_2074_REV [endoplasmic reticulum] → 2-hydroxyestrone-4-S-glutathione [endoplasmic reticulum] | several | - | MGST2 | -
(reversible) (No5) | 2.0276e-07 prot_O43708 [extracellular] + pmet_HMR_2074_REV [endoplasmic reticulum] → 2-hydroxyestrone-4-S-glutathione [endoplasmic reticulum] | several | - | GSTZ1 | -
(reversible) (No6) | 2.0276e-07 prot_P09488 [extracellular] + pmet_HMR_2074_REV [endoplasmic reticulum] → 2-hydroxyestrone-4-S-glutathione [endoplasmic reticulum] | several | - | GSTM1 | -
(reversible) (No7) | 2.0276e-07 prot_O14880 [extracellular] + pmet_HMR_2074_REV [endoplasmic reticulum] → 2-hydroxyestrone-4-S-glutathione [endoplasmic reticulum] | several | - | MGST3 | -
(reversible) (No8) | 2.0276e-07 prot_P78417 [extracellular] + pmet_HMR_2074_REV [endoplasmic reticulum] → 2-hydroxyestrone-4-S-glutathione [endoplasmic reticulum] | several | - | GSTO1 | -
(reversible) (No9) | 2.0276e-07 prot_Q03013 [extracellular] + pmet_HMR_2074_REV [endoplasmic reticulum] → 2-hydroxyestrone-4-S-glutathione [endoplasmic reticulum] | several | - | GSTM4 | -
(reversible) (No10) | 2.0276e-07 prot_O15217 [extracellular] + pmet_HMR_2074_REV [endoplasmic reticulum] → 2-hydroxyestrone-4-S-glutathione [endoplasmic reticulum] | several | - | GSTA4 | -
(reversible) (No11) | 2.0276e-07 prot_Q9Y2Q3 [extracellular] + pmet_HMR_2074_REV [endoplasmic reticulum] → 2-hydroxyestrone-4-S-glutathione [endoplasmic reticulum] | several | - | GSTK1 | -
(reversible) (No12) | 2.0276e-07 prot_P28161 [extracellular] + pmet_HMR_2074_REV [endoplasmic reticulum] → 2-hydroxyestrone-4-S-glutathione [endoplasmic reticulum] | several | - | GSTM2 | -
(No2) | 2.8935e-08 prot_Q9H4Y5 [extracellular] + pmet_HMR_2070 [endoplasmic reticulum] → estrone-2,3-quinone [endoplasmic reticulum] + GSH [endoplasmic reticulum] | several | - | GSTO2 | -
(No3) | 2.8935e-08 prot_P09211 [extracellular] + pmet_HMR_2070 [endoplasmic reticulum] → estrone-2,3-quinone [endoplasmic reticulum] + GSH [endoplasmic reticulum] | several | - | GSTP1 | -
(No4) | 2.8935e-08 prot_Q99735 [extracellular] + pmet_HMR_2070 [endoplasmic reticulum] → estrone-2,3-quinone [endoplasmic reticulum] + GSH [endoplasmic reticulum] | several | - | MGST2 | -
(No5) | 2.8935e-08 prot_O43708 [extracellular] + pmet_HMR_2070 [endoplasmic reticulum] → estrone-2,3-quinone [endoplasmic reticulum] + GSH [endoplasmic reticulum] | several | - | GSTZ1 | -
(No6) | 2.8935e-08 prot_P09488 [extracellular] + pmet_HMR_2070 [endoplasmic reticulum] → estrone-2,3-quinone [endoplasmic reticulum] + GSH [endoplasmic reticulum] | several | - | GSTM1 | -
(No7) | 2.8935e-08 prot_O14880 [extracellular] + pmet_HMR_2070 [endoplasmic reticulum] → estrone-2,3-quinone [endoplasmic reticulum] + GSH [endoplasmic reticulum] | several | - | MGST3 | -
(No8) | 2.8935e-08 prot_P78417 [extracellular] + pmet_HMR_2070 [endoplasmic reticulum] → estrone-2,3-quinone [endoplasmic reticulum] + GSH [endoplasmic reticulum] | several | - | GSTO1 | -
(No9) | 2.8935e-08 prot_Q03013 [extracellular] + pmet_HMR_2070 [endoplasmic reticulum] → estrone-2,3-quinone [endoplasmic reticulum] + GSH [endoplasmic reticulum] | several | - | GSTM4 | -
(No10) | 2.8935e-08 prot_O15217 [extracellular] + pmet_HMR_2070 [endoplasmic reticulum] → estrone-2,3-quinone [endoplasmic reticulum] + GSH [endoplasmic reticulum] | several | - | GSTA4 | -
(No11) | 2.8935e-08 prot_Q9Y2Q3 [extracellular] + pmet_HMR_2070 [endoplasmic reticulum] → estrone-2,3-quinone [endoplasmic reticulum] + GSH [endoplasmic reticulum] | several | - | GSTK1 | -
(No12) | 2.8935e-08 prot_P28161 [extracellular] + pmet_HMR_2070 [endoplasmic reticulum] → estrone-2,3-quinone [endoplasmic reticulum] + GSH [endoplasmic reticulum] | several | - | GSTM2 | -
(arm) | 2-hydroxyestrone-1-S-glutathione → pmet_HMR_2071 | peroxisome | - | MGST1 or GSTO2 or GSTP1 or MGST2 or GSTZ1 or GSTM1 or MGST3 or GSTO1 or GSTM4 or GSTA4 or GSTK1 or GSTM2 | -
(No1) | 2.8935e-08 prot_P10620 [extracellular] + pmet_HMR_2071 [peroxisome] → estrone-2,3-quinone [peroxisome] + GSH [peroxisome] | several | - | MGST1 | -
(reversible) (arm) | estrone-2,3-quinone + GSH → pmet_HMR_2071_REV | peroxisome | - | MGST1 or GSTO2 or GSTP1 or MGST2 or GSTZ1 or GSTM1 or MGST3 or GSTO1 or GSTM4 or GSTA4 or GSTK1 or GSTM2 | -
(reversible) (No1) | 2.0276e-07 prot_P10620 [extracellular] + pmet_HMR_2071_REV [peroxisome] → 2-hydroxyestrone-1-S-glutathione [peroxisome] | several | - | MGST1 | -
(reversible) (No2) | 2.0276e-07 prot_Q9H4Y5 [extracellular] + pmet_HMR_2071_REV [peroxisome] → 2-hydroxyestrone-1-S-glutathione [peroxisome] | several | - | GSTO2 | -
(reversible) (No3) | 2.0276e-07 prot_P09211 [extracellular] + pmet_HMR_2071_REV [peroxisome] → 2-hydroxyestrone-1-S-glutathione [peroxisome] | several | - | GSTP1 | -
(reversible) (No4) | 2.0276e-07 prot_Q99735 [extracellular] + pmet_HMR_2071_REV [peroxisome] → 2-hydroxyestrone-1-S-glutathione [peroxisome] | several | - | MGST2 | -
(reversible) (No5) | 2.0276e-07 prot_O43708 [extracellular] + pmet_HMR_2071_REV [peroxisome] → 2-hydroxyestrone-1-S-glutathione [peroxisome] | several | - | GSTZ1 | -
(reversible) (No6) | 2.0276e-07 prot_P09488 [extracellular] + pmet_HMR_2071_REV [peroxisome] → 2-hydroxyestrone-1-S-glutathione [peroxisome] | several | - | GSTM1 | -
(reversible) (No7) | 2.0276e-07 prot_O14880 [extracellular] + pmet_HMR_2071_REV [peroxisome] → 2-hydroxyestrone-1-S-glutathione [peroxisome] | several | - | MGST3 | -
(reversible) (No8) | 2.0276e-07 prot_P78417 [extracellular] + pmet_HMR_2071_REV [peroxisome] → 2-hydroxyestrone-1-S-glutathione [peroxisome] | several | - | GSTO1 | -
(reversible) (No9) | 2.0276e-07 prot_Q03013 [extracellular] + pmet_HMR_2071_REV [peroxisome] → 2-hydroxyestrone-1-S-glutathione [peroxisome] | several | - | GSTM4 | -
(reversible) (No10) | 2.0276e-07 prot_O15217 [extracellular] + pmet_HMR_2071_REV [peroxisome] → 2-hydroxyestrone-1-S-glutathione [peroxisome] | several | - | GSTA4 | -
(reversible) (No11) | 2.0276e-07 prot_Q9Y2Q3 [extracellular] + pmet_HMR_2071_REV [peroxisome] → 2-hydroxyestrone-1-S-glutathione [peroxisome] | several | - | GSTK1 | -
(reversible) (No12) | 2.0276e-07 prot_P28161 [extracellular] + pmet_HMR_2071_REV [peroxisome] → 2-hydroxyestrone-1-S-glutathione [peroxisome] | several | - | GSTM2 | -
(reversible) (arm) | estrone-2,3-quinone + GSH → pmet_HMR_2075_REV | peroxisome | - | MGST1 or GSTO2 or GSTP1 or MGST2 or GSTZ1 or GSTM1 or MGST3 or GSTO1 or GSTM4 or GSTA4 or GSTK1 or GSTM2 | -
(reversible) (No1) | 2.0276e-07 prot_P10620 [extracellular] + pmet_HMR_2075_REV [peroxisome] → 2-hydroxyestrone-4-S-glutathione [peroxisome] | several | - | MGST1 | -
(arm) | 2-hydroxyestrone-4-S-glutathione → pmet_HMR_2075 | peroxisome | - | MGST1 or GSTO2 or GSTP1 or MGST2 or GSTZ1 or GSTM1 or MGST3 or GSTO1 or GSTM4 or GSTA4 or GSTK1 or GSTM2 | -
(No1) | 2.8935e-08 prot_P10620 [extracellular] + pmet_HMR_2075 [peroxisome] → estrone-2,3-quinone [peroxisome] + GSH [peroxisome] | several | - | MGST1 | -
(arm) | 17beta-estradiol-3,4-quinone + GSH → pmet_HMR_2098 | peroxisome | - | MGST1 or GSTO2 or GSTP1 or MGST2 or GSTZ1 or GSTM1 or MGST3 or GSTO1 or GSTM4 or GSTA4 or GSTK1 or GSTM2 | -
(No1) | 2.0276e-07 prot_P10620 [extracellular] + pmet_HMR_2098 [peroxisome] → 4-hydroxy-17beta-estradiol-2-S-glutathione [peroxisome] | several | - | MGST1 | -
(reversible) (arm) | 4-hydroxy-17beta-estradiol-2-S-glutathione → pmet_HMR_2098_REV | peroxisome | - | MGST1 or GSTO2 or GSTP1 or MGST2 or GSTZ1 or GSTM1 or MGST3 or GSTO1 or GSTM4 or GSTA4 or GSTK1 or GSTM2 | -
(reversible) (No1) | 2.8935e-08 prot_P10620 [extracellular] + pmet_HMR_2098_REV [peroxisome] → 17beta-estradiol-3,4-quinone [peroxisome] + GSH [peroxisome] | several | - | MGST1 | -
(arm) | 17beta-estradiol-2,3-quinone + GSH → pmet_HMR_2109 | peroxisome | - | MGST1 or GSTO2 or GSTP1 or MGST2 or GSTZ1 or GSTM1 or MGST3 or GSTO1 or GSTM4 or GSTA4 or GSTK1 or GSTM2 | -
(No1) | 2.0276e-07 prot_P10620 [extracellular] + pmet_HMR_2109 [peroxisome] → 2-hydroxy-17beta-estradiol-4-S-glutathione [peroxisome] | several | - | MGST1 | -
(reversible) (arm) | 2-hydroxy-17beta-estradiol-4-S-glutathione → pmet_HMR_2109_REV | peroxisome | - | MGST1 or GSTO2 or GSTP1 or MGST2 or GSTZ1 or GSTM1 or MGST3 or GSTO1 or GSTM4 or GSTA4 or GSTK1 or GSTM2 | -
(reversible) (No1) | 2.8935e-08 prot_P10620 [extracellular] + pmet_HMR_2109_REV [peroxisome] → 17beta-estradiol-2,3-quinone [peroxisome] + GSH [peroxisome] | several | - | MGST1 | -
(arm) | 17beta-estradiol-2,3-quinone + GSH → pmet_HMR_2113 | peroxisome | - | MGST1 or GSTO2 or GSTP1 or MGST2 or GSTZ1 or GSTM1 or MGST3 or GSTO1 or GSTM4 or GSTA4 or GSTK1 or GSTM2 | -
(No1) | 2.0276e-07 prot_P10620 [extracellular] + pmet_HMR_2113 [peroxisome] → 2-hydroxy-17beta-estradiol-1-S-glutathione [peroxisome] | several | - | MGST1 | -
(reversible) (arm) | 2-hydroxy-17beta-estradiol-1-S-glutathione → pmet_HMR_2113_REV | peroxisome | - | MGST1 or GSTO2 or GSTP1 or MGST2 or GSTZ1 or GSTM1 or MGST3 or GSTO1 or GSTM4 or GSTA4 or GSTK1 or GSTM2 | -
(reversible) (No1) | 2.8935e-08 prot_P10620 [extracellular] + pmet_HMR_2113_REV [peroxisome] → 17beta-estradiol-2,3-quinone [peroxisome] + GSH [peroxisome] | several | - | MGST1 | -
(reversible) (arm) | estrone-3,4-quinone + GSH → pmet_HMR_2086_REV | peroxisome | - | MGST1 or GSTO2 or GSTP1 or MGST2 or GSTZ1 or GSTM1 or MGST3 or GSTO1 or GSTM4 or GSTA4 or GSTK1 or GSTM2 | -
(reversible) (No1) | 2.0276e-07 prot_P10620 [extracellular] + pmet_HMR_2086_REV [peroxisome] → 4-hydroxyestrone-2-S-glutathione [peroxisome] | several | - | MGST1 | -
(arm) | 4-hydroxyestrone-2-S-glutathione → pmet_HMR_2086 | peroxisome | - | MGST1 or GSTO2 or GSTP1 or MGST2 or GSTZ1 or GSTM1 or MGST3 or GSTO1 or GSTM4 or GSTA4 or GSTK1 or GSTM2 | -
(No1) | 2.8935e-08 prot_P10620 [extracellular] + pmet_HMR_2086 [peroxisome] → estrone-3,4-quinone [peroxisome] + GSH [peroxisome] | several | - | MGST1 | -
(No2) | 2.8935e-08 prot_Q9H4Y5 [extracellular] + pmet_HMR_2086 [peroxisome] → estrone-3,4-quinone [peroxisome] + GSH [peroxisome] | several | - | GSTO2 | -
(No3) | 2.8935e-08 prot_P09211 [extracellular] + pmet_HMR_2086 [peroxisome] → estrone-3,4-quinone [peroxisome] + GSH [peroxisome] | several | - | GSTP1 | -
(No4) | 2.8935e-08 prot_Q99735 [extracellular] + pmet_HMR_2086 [peroxisome] → estrone-3,4-quinone [peroxisome] + GSH [peroxisome] | several | - | MGST2 | -
(No5) | 2.8935e-08 prot_O43708 [extracellular] + pmet_HMR_2086 [peroxisome] → estrone-3,4-quinone [peroxisome] + GSH [peroxisome] | several | - | GSTZ1 | -
(No6) | 2.8935e-08 prot_P09488 [extracellular] + pmet_HMR_2086 [peroxisome] → estrone-3,4-quinone [peroxisome] + GSH [peroxisome] | several | - | GSTM1 | -
(No7) | 2.8935e-08 prot_O14880 [extracellular] + pmet_HMR_2086 [peroxisome] → estrone-3,4-quinone [peroxisome] + GSH [peroxisome] | several | - | MGST3 | -
(No8) | 2.8935e-08 prot_P78417 [extracellular] + pmet_HMR_2086 [peroxisome] → estrone-3,4-quinone [peroxisome] + GSH [peroxisome] | several | - | GSTO1 | -
(No9) | 2.8935e-08 prot_Q03013 [extracellular] + pmet_HMR_2086 [peroxisome] → estrone-3,4-quinone [peroxisome] + GSH [peroxisome] | several | - | GSTM4 | -
(No10) | 2.8935e-08 prot_O15217 [extracellular] + pmet_HMR_2086 [peroxisome] → estrone-3,4-quinone [peroxisome] + GSH [peroxisome] | several | - | GSTA4 | -
(No11) | 2.8935e-08 prot_Q9Y2Q3 [extracellular] + pmet_HMR_2086 [peroxisome] → estrone-3,4-quinone [peroxisome] + GSH [peroxisome] | several | - | GSTK1 | -
(No12) | 2.8935e-08 prot_P28161 [extracellular] + pmet_HMR_2086 [peroxisome] → estrone-3,4-quinone [peroxisome] + GSH [peroxisome] | several | - | GSTM2 | -
(reversible) (No2) | 2.0276e-07 prot_Q9H4Y5 [extracellular] + pmet_HMR_2086_REV [peroxisome] → 4-hydroxyestrone-2-S-glutathione [peroxisome] | several | - | GSTO2 | -
(reversible) (No3) | 2.0276e-07 prot_P09211 [extracellular] + pmet_HMR_2086_REV [peroxisome] → 4-hydroxyestrone-2-S-glutathione [peroxisome] | several | - | GSTP1 | -
(reversible) (No4) | 2.0276e-07 prot_Q99735 [extracellular] + pmet_HMR_2086_REV [peroxisome] → 4-hydroxyestrone-2-S-glutathione [peroxisome] | several | - | MGST2 | -
(reversible) (No5) | 2.0276e-07 prot_O43708 [extracellular] + pmet_HMR_2086_REV [peroxisome] → 4-hydroxyestrone-2-S-glutathione [peroxisome] | several | - | GSTZ1 | -
(reversible) (No6) | 2.0276e-07 prot_P09488 [extracellular] + pmet_HMR_2086_REV [peroxisome] → 4-hydroxyestrone-2-S-glutathione [peroxisome] | several | - | GSTM1 | -
(reversible) (No7) | 2.0276e-07 prot_O14880 [extracellular] + pmet_HMR_2086_REV [peroxisome] → 4-hydroxyestrone-2-S-glutathione [peroxisome] | several | - | MGST3 | -
(reversible) (No8) | 2.0276e-07 prot_P78417 [extracellular] + pmet_HMR_2086_REV [peroxisome] → 4-hydroxyestrone-2-S-glutathione [peroxisome] | several | - | GSTO1 | -
(reversible) (No9) | 2.0276e-07 prot_Q03013 [extracellular] + pmet_HMR_2086_REV [peroxisome] → 4-hydroxyestrone-2-S-glutathione [peroxisome] | several | - | GSTM4 | -
(reversible) (No10) | 2.0276e-07 prot_O15217 [extracellular] + pmet_HMR_2086_REV [peroxisome] → 4-hydroxyestrone-2-S-glutathione [peroxisome] | several | - | GSTA4 | -
(reversible) (No11) | 2.0276e-07 prot_Q9Y2Q3 [extracellular] + pmet_HMR_2086_REV [peroxisome] → 4-hydroxyestrone-2-S-glutathione [peroxisome] | several | - | GSTK1 | -
(reversible) (No12) | 2.0276e-07 prot_P28161 [extracellular] + pmet_HMR_2086_REV [peroxisome] → 4-hydroxyestrone-2-S-glutathione [peroxisome] | several | - | GSTM2 | -
(reversible) (No2) | 2.8935e-08 prot_Q9H4Y5 [extracellular] + pmet_HMR_2113_REV [peroxisome] → 17beta-estradiol-2,3-quinone [peroxisome] + GSH [peroxisome] | several | - | GSTO2 | -
(reversible) (No3) | 2.8935e-08 prot_P09211 [extracellular] + pmet_HMR_2113_REV [peroxisome] → 17beta-estradiol-2,3-quinone [peroxisome] + GSH [peroxisome] | several | - | GSTP1 | -
(reversible) (No4) | 2.8935e-08 prot_Q99735 [extracellular] + pmet_HMR_2113_REV [peroxisome] → 17beta-estradiol-2,3-quinone [peroxisome] + GSH [peroxisome] | several | - | MGST2 | -
(reversible) (No5) | 2.8935e-08 prot_O43708 [extracellular] + pmet_HMR_2113_REV [peroxisome] → 17beta-estradiol-2,3-quinone [peroxisome] + GSH [peroxisome] | several | - | GSTZ1 | -
(reversible) (No6) | 2.8935e-08 prot_P09488 [extracellular] + pmet_HMR_2113_REV [peroxisome] → 17beta-estradiol-2,3-quinone [peroxisome] + GSH [peroxisome] | several | - | GSTM1 | -
(reversible) (No7) | 2.8935e-08 prot_O14880 [extracellular] + pmet_HMR_2113_REV [peroxisome] → 17beta-estradiol-2,3-quinone [peroxisome] + GSH [peroxisome] | several | - | MGST3 | -
(reversible) (No8) | 2.8935e-08 prot_P78417 [extracellular] + pmet_HMR_2113_REV [peroxisome] → 17beta-estradiol-2,3-quinone [peroxisome] + GSH [peroxisome] | several | - | GSTO1 | -
(reversible) (No9) | 2.8935e-08 prot_Q03013 [extracellular] + pmet_HMR_2113_REV [peroxisome] → 17beta-estradiol-2,3-quinone [peroxisome] + GSH [peroxisome] | several | - | GSTM4 | -
(reversible) (No10) | 2.8935e-08 prot_O15217 [extracellular] + pmet_HMR_2113_REV [peroxisome] → 17beta-estradiol-2,3-quinone [peroxisome] + GSH [peroxisome] | several | - | GSTA4 | -
(reversible) (No11) | 2.8935e-08 prot_Q9Y2Q3 [extracellular] + pmet_HMR_2113_REV [peroxisome] → 17beta-estradiol-2,3-quinone [peroxisome] + GSH [peroxisome] | several | - | GSTK1 | -
(reversible) (No12) | 2.8935e-08 prot_P28161 [extracellular] + pmet_HMR_2113_REV [peroxisome] → 17beta-estradiol-2,3-quinone [peroxisome] + GSH [peroxisome] | several | - | GSTM2 | -
(No2) | 2.0276e-07 prot_Q9H4Y5 [extracellular] + pmet_HMR_2113 [peroxisome] → 2-hydroxy-17beta-estradiol-1-S-glutathione [peroxisome] | several | - | GSTO2 | -
(No3) | 2.0276e-07 prot_P09211 [extracellular] + pmet_HMR_2113 [peroxisome] → 2-hydroxy-17beta-estradiol-1-S-glutathione [peroxisome] | several | - | GSTP1 | -
(No4) | 2.0276e-07 prot_Q99735 [extracellular] + pmet_HMR_2113 [peroxisome] → 2-hydroxy-17beta-estradiol-1-S-glutathione [peroxisome] | several | - | MGST2 | -
(No5) | 2.0276e-07 prot_O43708 [extracellular] + pmet_HMR_2113 [peroxisome] → 2-hydroxy-17beta-estradiol-1-S-glutathione [peroxisome] | several | - | GSTZ1 | -
(No6) | 2.0276e-07 prot_P09488 [extracellular] + pmet_HMR_2113 [peroxisome] → 2-hydroxy-17beta-estradiol-1-S-glutathione [peroxisome] | several | - | GSTM1 | -
(No7) | 2.0276e-07 prot_O14880 [extracellular] + pmet_HMR_2113 [peroxisome] → 2-hydroxy-17beta-estradiol-1-S-glutathione [peroxisome] | several | - | MGST3 | -
(No8) | 2.0276e-07 prot_P78417 [extracellular] + pmet_HMR_2113 [peroxisome] → 2-hydroxy-17beta-estradiol-1-S-glutathione [peroxisome] | several | - | GSTO1 | -
(No9) | 2.0276e-07 prot_Q03013 [extracellular] + pmet_HMR_2113 [peroxisome] → 2-hydroxy-17beta-estradiol-1-S-glutathione [peroxisome] | several | - | GSTM4 | -
(No10) | 2.0276e-07 prot_O15217 [extracellular] + pmet_HMR_2113 [peroxisome] → 2-hydroxy-17beta-estradiol-1-S-glutathione [peroxisome] | several | - | GSTA4 | -
(No11) | 2.0276e-07 prot_Q9Y2Q3 [extracellular] + pmet_HMR_2113 [peroxisome] → 2-hydroxy-17beta-estradiol-1-S-glutathione [peroxisome] | several | - | GSTK1 | -
(No12) | 2.0276e-07 prot_P28161 [extracellular] + pmet_HMR_2113 [peroxisome] → 2-hydroxy-17beta-estradiol-1-S-glutathione [peroxisome] | several | - | GSTM2 | -
(reversible) (No2) | 2.8935e-08 prot_Q9H4Y5 [extracellular] + pmet_HMR_2109_REV [peroxisome] → 17beta-estradiol-2,3-quinone [peroxisome] + GSH [peroxisome] | several | - | GSTO2 | -
(reversible) (No3) | 2.8935e-08 prot_P09211 [extracellular] + pmet_HMR_2109_REV [peroxisome] → 17beta-estradiol-2,3-quinone [peroxisome] + GSH [peroxisome] | several | - | GSTP1 | -
(reversible) (No4) | 2.8935e-08 prot_Q99735 [extracellular] + pmet_HMR_2109_REV [peroxisome] → 17beta-estradiol-2,3-quinone [peroxisome] + GSH [peroxisome] | several | - | MGST2 | -
(reversible) (No5) | 2.8935e-08 prot_O43708 [extracellular] + pmet_HMR_2109_REV [peroxisome] → 17beta-estradiol-2,3-quinone [peroxisome] + GSH [peroxisome] | several | - | GSTZ1 | -
(reversible) (No6) | 2.8935e-08 prot_P09488 [extracellular] + pmet_HMR_2109_REV [peroxisome] → 17beta-estradiol-2,3-quinone [peroxisome] + GSH [peroxisome] | several | - | GSTM1 | -
(reversible) (No7) | 2.8935e-08 prot_O14880 [extracellular] + pmet_HMR_2109_REV [peroxisome] → 17beta-estradiol-2,3-quinone [peroxisome] + GSH [peroxisome] | several | - | MGST3 | -
(reversible) (No8) | 2.8935e-08 prot_P78417 [extracellular] + pmet_HMR_2109_REV [peroxisome] → 17beta-estradiol-2,3-quinone [peroxisome] + GSH [peroxisome] | several | - | GSTO1 | -
(reversible) (No9) | 2.8935e-08 prot_Q03013 [extracellular] + pmet_HMR_2109_REV [peroxisome] → 17beta-estradiol-2,3-quinone [peroxisome] + GSH [peroxisome] | several | - | GSTM4 | -
(reversible) (No10) | 2.8935e-08 prot_O15217 [extracellular] + pmet_HMR_2109_REV [peroxisome] → 17beta-estradiol-2,3-quinone [peroxisome] + GSH [peroxisome] | several | - | GSTA4 | -
(reversible) (No11) | 2.8935e-08 prot_Q9Y2Q3 [extracellular] + pmet_HMR_2109_REV [peroxisome] → 17beta-estradiol-2,3-quinone [peroxisome] + GSH [peroxisome] | several | - | GSTK1 | -
(reversible) (No12) | 2.8935e-08 prot_P28161 [extracellular] + pmet_HMR_2109_REV [peroxisome] → 17beta-estradiol-2,3-quinone [peroxisome] + GSH [peroxisome] | several | - | GSTM2 | -
(No2) | 2.0276e-07 prot_Q9H4Y5 [extracellular] + pmet_HMR_2109 [peroxisome] → 2-hydroxy-17beta-estradiol-4-S-glutathione [peroxisome] | several | - | GSTO2 | -
(No3) | 2.0276e-07 prot_P09211 [extracellular] + pmet_HMR_2109 [peroxisome] → 2-hydroxy-17beta-estradiol-4-S-glutathione [peroxisome] | several | - | GSTP1 | -
(No4) | 2.0276e-07 prot_Q99735 [extracellular] + pmet_HMR_2109 [peroxisome] → 2-hydroxy-17beta-estradiol-4-S-glutathione [peroxisome] | several | - | MGST2 | -
(No5) | 2.0276e-07 prot_O43708 [extracellular] + pmet_HMR_2109 [peroxisome] → 2-hydroxy-17beta-estradiol-4-S-glutathione [peroxisome] | several | - | GSTZ1 | -
(No6) | 2.0276e-07 prot_P09488 [extracellular] + pmet_HMR_2109 [peroxisome] → 2-hydroxy-17beta-estradiol-4-S-glutathione [peroxisome] | several | - | GSTM1 | -
(No7) | 2.0276e-07 prot_O14880 [extracellular] + pmet_HMR_2109 [peroxisome] → 2-hydroxy-17beta-estradiol-4-S-glutathione [peroxisome] | several | - | MGST3 | -
(No8) | 2.0276e-07 prot_P78417 [extracellular] + pmet_HMR_2109 [peroxisome] → 2-hydroxy-17beta-estradiol-4-S-glutathione [peroxisome] | several | - | GSTO1 | -
(No9) | 2.0276e-07 prot_Q03013 [extracellular] + pmet_HMR_2109 [peroxisome] → 2-hydroxy-17beta-estradiol-4-S-glutathione [peroxisome] | several | - | GSTM4 | -
(No10) | 2.0276e-07 prot_O15217 [extracellular] + pmet_HMR_2109 [peroxisome] → 2-hydroxy-17beta-estradiol-4-S-glutathione [peroxisome] | several | - | GSTA4 | -
(No11) | 2.0276e-07 prot_Q9Y2Q3 [extracellular] + pmet_HMR_2109 [peroxisome] → 2-hydroxy-17beta-estradiol-4-S-glutathione [peroxisome] | several | - | GSTK1 | -
(No12) | 2.0276e-07 prot_P28161 [extracellular] + pmet_HMR_2109 [peroxisome] → 2-hydroxy-17beta-estradiol-4-S-glutathione [peroxisome] | several | - | GSTM2 | -
(reversible) (No2) | 2.8935e-08 prot_Q9H4Y5 [extracellular] + pmet_HMR_2098_REV [peroxisome] → 17beta-estradiol-3,4-quinone [peroxisome] + GSH [peroxisome] | several | - | GSTO2 | -
(reversible) (No3) | 2.8935e-08 prot_P09211 [extracellular] + pmet_HMR_2098_REV [peroxisome] → 17beta-estradiol-3,4-quinone [peroxisome] + GSH [peroxisome] | several | - | GSTP1 | -
(reversible) (No4) | 2.8935e-08 prot_Q99735 [extracellular] + pmet_HMR_2098_REV [peroxisome] → 17beta-estradiol-3,4-quinone [peroxisome] + GSH [peroxisome] | several | - | MGST2 | -
(reversible) (No5) | 2.8935e-08 prot_O43708 [extracellular] + pmet_HMR_2098_REV [peroxisome] → 17beta-estradiol-3,4-quinone [peroxisome] + GSH [peroxisome] | several | - | GSTZ1 | -
(reversible) (No6) | 2.8935e-08 prot_P09488 [extracellular] + pmet_HMR_2098_REV [peroxisome] → 17beta-estradiol-3,4-quinone [peroxisome] + GSH [peroxisome] | several | - | GSTM1 | -
(reversible) (No7) | 2.8935e-08 prot_O14880 [extracellular] + pmet_HMR_2098_REV [peroxisome] → 17beta-estradiol-3,4-quinone [peroxisome] + GSH [peroxisome] | several | - | MGST3 | -
(reversible) (No8) | 2.8935e-08 prot_P78417 [extracellular] + pmet_HMR_2098_REV [peroxisome] → 17beta-estradiol-3,4-quinone [peroxisome] + GSH [peroxisome] | several | - | GSTO1 | -
(reversible) (No9) | 2.8935e-08 prot_Q03013 [extracellular] + pmet_HMR_2098_REV [peroxisome] → 17beta-estradiol-3,4-quinone [peroxisome] + GSH [peroxisome] | several | - | GSTM4 | -
(reversible) (No10) | 2.8935e-08 prot_O15217 [extracellular] + pmet_HMR_2098_REV [peroxisome] → 17beta-estradiol-3,4-quinone [peroxisome] + GSH [peroxisome] | several | - | GSTA4 | -
(reversible) (No11) | 2.8935e-08 prot_Q9Y2Q3 [extracellular] + pmet_HMR_2098_REV [peroxisome] → 17beta-estradiol-3,4-quinone [peroxisome] + GSH [peroxisome] | several | - | GSTK1 | -
(reversible) (No12) | 2.8935e-08 prot_P28161 [extracellular] + pmet_HMR_2098_REV [peroxisome] → 17beta-estradiol-3,4-quinone [peroxisome] + GSH [peroxisome] | several | - | GSTM2 | -
(No2) | 2.0276e-07 prot_Q9H4Y5 [extracellular] + pmet_HMR_2098 [peroxisome] → 4-hydroxy-17beta-estradiol-2-S-glutathione [peroxisome] | several | - | GSTO2 | -
(No3) | 2.0276e-07 prot_P09211 [extracellular] + pmet_HMR_2098 [peroxisome] → 4-hydroxy-17beta-estradiol-2-S-glutathione [peroxisome] | several | - | GSTP1 | -
(No4) | 2.0276e-07 prot_Q99735 [extracellular] + pmet_HMR_2098 [peroxisome] → 4-hydroxy-17beta-estradiol-2-S-glutathione [peroxisome] | several | - | MGST2 | -
(No5) | 2.0276e-07 prot_O43708 [extracellular] + pmet_HMR_2098 [peroxisome] → 4-hydroxy-17beta-estradiol-2-S-glutathione [peroxisome] | several | - | GSTZ1 | -
(No6) | 2.0276e-07 prot_P09488 [extracellular] + pmet_HMR_2098 [peroxisome] → 4-hydroxy-17beta-estradiol-2-S-glutathione [peroxisome] | several | - | GSTM1 | -
(No7) | 2.0276e-07 prot_O14880 [extracellular] + pmet_HMR_2098 [peroxisome] → 4-hydroxy-17beta-estradiol-2-S-glutathione [peroxisome] | several | - | MGST3 | -
(No8) | 2.0276e-07 prot_P78417 [extracellular] + pmet_HMR_2098 [peroxisome] → 4-hydroxy-17beta-estradiol-2-S-glutathione [peroxisome] | several | - | GSTO1 | -
(No9) | 2.0276e-07 prot_Q03013 [extracellular] + pmet_HMR_2098 [peroxisome] → 4-hydroxy-17beta-estradiol-2-S-glutathione [peroxisome] | several | - | GSTM4 | -
(No10) | 2.0276e-07 prot_O15217 [extracellular] + pmet_HMR_2098 [peroxisome] → 4-hydroxy-17beta-estradiol-2-S-glutathione [peroxisome] | several | - | GSTA4 | -
(No11) | 2.0276e-07 prot_Q9Y2Q3 [extracellular] + pmet_HMR_2098 [peroxisome] → 4-hydroxy-17beta-estradiol-2-S-glutathione [peroxisome] | several | - | GSTK1 | -
(No12) | 2.0276e-07 prot_P28161 [extracellular] + pmet_HMR_2098 [peroxisome] → 4-hydroxy-17beta-estradiol-2-S-glutathione [peroxisome] | several | - | GSTM2 | -
(No2) | 2.8935e-08 prot_Q9H4Y5 [extracellular] + pmet_HMR_2075 [peroxisome] → estrone-2,3-quinone [peroxisome] + GSH [peroxisome] | several | - | GSTO2 | -
(No3) | 2.8935e-08 prot_P09211 [extracellular] + pmet_HMR_2075 [peroxisome] → estrone-2,3-quinone [peroxisome] + GSH [peroxisome] | several | - | GSTP1 | -
(No4) | 2.8935e-08 prot_Q99735 [extracellular] + pmet_HMR_2075 [peroxisome] → estrone-2,3-quinone [peroxisome] + GSH [peroxisome] | several | - | MGST2 | -
(No5) | 2.8935e-08 prot_O43708 [extracellular] + pmet_HMR_2075 [peroxisome] → estrone-2,3-quinone [peroxisome] + GSH [peroxisome] | several | - | GSTZ1 | -
(No6) | 2.8935e-08 prot_P09488 [extracellular] + pmet_HMR_2075 [peroxisome] → estrone-2,3-quinone [peroxisome] + GSH [peroxisome] | several | - | GSTM1 | -
(No7) | 2.8935e-08 prot_O14880 [extracellular] + pmet_HMR_2075 [peroxisome] → estrone-2,3-quinone [peroxisome] + GSH [peroxisome] | several | - | MGST3 | -
(No8) | 2.8935e-08 prot_P78417 [extracellular] + pmet_HMR_2075 [peroxisome] → estrone-2,3-quinone [peroxisome] + GSH [peroxisome] | several | - | GSTO1 | -
(No9) | 2.8935e-08 prot_Q03013 [extracellular] + pmet_HMR_2075 [peroxisome] → estrone-2,3-quinone [peroxisome] + GSH [peroxisome] | several | - | GSTM4 | -
(No10) | 2.8935e-08 prot_O15217 [extracellular] + pmet_HMR_2075 [peroxisome] → estrone-2,3-quinone [peroxisome] + GSH [peroxisome] | several | - | GSTA4 | -
(No11) | 2.8935e-08 prot_Q9Y2Q3 [extracellular] + pmet_HMR_2075 [peroxisome] → estrone-2,3-quinone [peroxisome] + GSH [peroxisome] | several | - | GSTK1 | -
(No12) | 2.8935e-08 prot_P28161 [extracellular] + pmet_HMR_2075 [peroxisome] → estrone-2,3-quinone [peroxisome] + GSH [peroxisome] | several | - | GSTM2 | -
(reversible) (No2) | 2.0276e-07 prot_Q9H4Y5 [extracellular] + pmet_HMR_2075_REV [peroxisome] → 2-hydroxyestrone-4-S-glutathione [peroxisome] | several | - | GSTO2 | -
(reversible) (No3) | 2.0276e-07 prot_P09211 [extracellular] + pmet_HMR_2075_REV [peroxisome] → 2-hydroxyestrone-4-S-glutathione [peroxisome] | several | - | GSTP1 | -
(reversible) (No4) | 2.0276e-07 prot_Q99735 [extracellular] + pmet_HMR_2075_REV [peroxisome] → 2-hydroxyestrone-4-S-glutathione [peroxisome] | several | - | MGST2 | -
(reversible) (No5) | 2.0276e-07 prot_O43708 [extracellular] + pmet_HMR_2075_REV [peroxisome] → 2-hydroxyestrone-4-S-glutathione [peroxisome] | several | - | GSTZ1 | -
(reversible) (No6) | 2.0276e-07 prot_P09488 [extracellular] + pmet_HMR_2075_REV [peroxisome] → 2-hydroxyestrone-4-S-glutathione [peroxisome] | several | - | GSTM1 | -
(reversible) (No7) | 2.0276e-07 prot_O14880 [extracellular] + pmet_HMR_2075_REV [peroxisome] → 2-hydroxyestrone-4-S-glutathione [peroxisome] | several | - | MGST3 | -
(reversible) (No8) | 2.0276e-07 prot_P78417 [extracellular] + pmet_HMR_2075_REV [peroxisome] → 2-hydroxyestrone-4-S-glutathione [peroxisome] | several | - | GSTO1 | -
(reversible) (No9) | 2.0276e-07 prot_Q03013 [extracellular] + pmet_HMR_2075_REV [peroxisome] → 2-hydroxyestrone-4-S-glutathione [peroxisome] | several | - | GSTM4 | -
(reversible) (No10) | 2.0276e-07 prot_O15217 [extracellular] + pmet_HMR_2075_REV [peroxisome] → 2-hydroxyestrone-4-S-glutathione [peroxisome] | several | - | GSTA4 | -
(reversible) (No11) | 2.0276e-07 prot_Q9Y2Q3 [extracellular] + pmet_HMR_2075_REV [peroxisome] → 2-hydroxyestrone-4-S-glutathione [peroxisome] | several | - | GSTK1 | -
(reversible) (No12) | 2.0276e-07 prot_P28161 [extracellular] + pmet_HMR_2075_REV [peroxisome] → 2-hydroxyestrone-4-S-glutathione [peroxisome] | several | - | GSTM2 | -
(No2) | 2.8935e-08 prot_Q9H4Y5 [extracellular] + pmet_HMR_2071 [peroxisome] → estrone-2,3-quinone [peroxisome] + GSH [peroxisome] | several | - | GSTO2 | -
(No3) | 2.8935e-08 prot_P09211 [extracellular] + pmet_HMR_2071 [peroxisome] → estrone-2,3-quinone [peroxisome] + GSH [peroxisome] | several | - | GSTP1 | -
(No4) | 2.8935e-08 prot_Q99735 [extracellular] + pmet_HMR_2071 [peroxisome] → estrone-2,3-quinone [peroxisome] + GSH [peroxisome] | several | - | MGST2 | -
(No5) | 2.8935e-08 prot_O43708 [extracellular] + pmet_HMR_2071 [peroxisome] → estrone-2,3-quinone [peroxisome] + GSH [peroxisome] | several | - | GSTZ1 | -
(No6) | 2.8935e-08 prot_P09488 [extracellular] + pmet_HMR_2071 [peroxisome] → estrone-2,3-quinone [peroxisome] + GSH [peroxisome] | several | - | GSTM1 | -
(No7) | 2.8935e-08 prot_O14880 [extracellular] + pmet_HMR_2071 [peroxisome] → estrone-2,3-quinone [peroxisome] + GSH [peroxisome] | several | - | MGST3 | -
(No8) | 2.8935e-08 prot_P78417 [extracellular] + pmet_HMR_2071 [peroxisome] → estrone-2,3-quinone [peroxisome] + GSH [peroxisome] | several | - | GSTO1 | -
(No9) | 2.8935e-08 prot_Q03013 [extracellular] + pmet_HMR_2071 [peroxisome] → estrone-2,3-quinone [peroxisome] + GSH [peroxisome] | several | - | GSTM4 | -
(No10) | 2.8935e-08 prot_O15217 [extracellular] + pmet_HMR_2071 [peroxisome] → estrone-2,3-quinone [peroxisome] + GSH [peroxisome] | several | - | GSTA4 | -
(No11) | 2.8935e-08 prot_Q9Y2Q3 [extracellular] + pmet_HMR_2071 [peroxisome] → estrone-2,3-quinone [peroxisome] + GSH [peroxisome] | several | - | GSTK1 | -
(No12) | 2.8935e-08 prot_P28161 [extracellular] + pmet_HMR_2071 [peroxisome] → estrone-2,3-quinone [peroxisome] + GSH [peroxisome] | several | - | GSTM2 | -
(arm) | 4-hydroxyestrone + H2O2 → pmet_HMR_2078 | endoplasmic reticulum | - | TPO or PRDX6 | -
(No1) | 8.0283e-06 prot_P07202 [extracellular] + pmet_HMR_2078 [endoplasmic reticulum] → estrone-3,4-semiquinone [endoplasmic reticulum] + 2 H+ [endoplasmic reticulum] + H2O [endoplasmic reticulum] | several | - | TPO | -
(reversible) (arm) | estrone-3,4-semiquinone + 2 H+ + H2O → pmet_HMR_2078_REV | endoplasmic reticulum | - | TPO or PRDX6 | -
(reversible) (No1) | 8.0283e-06 prot_P07202 [extracellular] + pmet_HMR_2078_REV [endoplasmic reticulum] → 4-hydroxyestrone [endoplasmic reticulum] + H2O2 [endoplasmic reticulum] | several | - | TPO | -
(reversible) (No2) | 1.3275e-08 prot_P30041 [extracellular] + pmet_HMR_2078_REV [endoplasmic reticulum] → 4-hydroxyestrone [endoplasmic reticulum] + H2O2 [endoplasmic reticulum] | several | - | PRDX6 | -
(No2) | 2.9026e-07 prot_P30041 [extracellular] + pmet_HMR_2078 [endoplasmic reticulum] → estrone-3,4-semiquinone [endoplasmic reticulum] + 2 H+ [endoplasmic reticulum] + H2O [endoplasmic reticulum] | several | - | PRDX6 | -
(arm) | 17beta-estradiol-3,4-semiquinone + 2 H2O → pmet_HMR_2089 | lysosome | - | TPO or PRDX6 | -
(No1) | 8.0283e-06 prot_P07202 [extracellular] + pmet_HMR_2089 [lysosome] → 4-hydroxy-17beta-estradiol [lysosome] + H2O2 [lysosome] | several | - | TPO | -
(reversible) (arm) | 4-hydroxy-17beta-estradiol + H2O2 → pmet_HMR_2089_REV | lysosome | - | TPO or PRDX6 | -
(reversible) (No1) | 8.0283e-06 prot_P07202 [extracellular] + pmet_HMR_2089_REV [lysosome] → 17beta-estradiol-3,4-semiquinone [lysosome] + 2 H2O [lysosome] | several | - | TPO | -
(reversible) (No2) | 2.9026e-07 prot_P30041 [extracellular] + pmet_HMR_2089_REV [lysosome] → 17beta-estradiol-3,4-semiquinone [lysosome] + 2 H2O [lysosome] | several | - | PRDX6 | -
(No2) | 1.3275e-08 prot_P30041 [extracellular] + pmet_HMR_2089 [lysosome] → 4-hydroxy-17beta-estradiol [lysosome] + H2O2 [lysosome] | several | - | PRDX6 | -
(arm) | 17beta-estradiol-2,3-semiquinone + 2 H+ + H2O → pmet_HMR_2100 | lysosome | - | TPO or PRDX6 | -
(No1) | 8.0283e-06 prot_P07202 [extracellular] + pmet_HMR_2100 [lysosome] → 2-hydroxyestradiol-17beta [lysosome] + H2O2 [lysosome] | several | - | TPO | -
(reversible) (arm) | 2-hydroxyestradiol-17beta + H2O2 → pmet_HMR_2100_REV | lysosome | - | TPO or PRDX6 | -
(reversible) (No1) | 8.0283e-06 prot_P07202 [extracellular] + pmet_HMR_2100_REV [lysosome] → 17beta-estradiol-2,3-semiquinone [lysosome] + 2 H+ [lysosome] + H2O [lysosome] | several | - | TPO | -
(reversible) (No2) | 2.9026e-07 prot_P30041 [extracellular] + pmet_HMR_2100_REV [lysosome] → 17beta-estradiol-2,3-semiquinone [lysosome] + 2 H+ [lysosome] + H2O [lysosome] | several | - | PRDX6 | -
(No2) | 1.3275e-08 prot_P30041 [extracellular] + pmet_HMR_2100 [lysosome] → 2-hydroxyestradiol-17beta [lysosome] + H2O2 [lysosome] | several | - | PRDX6 | -

Subsystem: Estrogen metabolism